Cardiolipin Biosynthesis CL(14:0/i-14:0/i-14:0/17:0) (PW204851)

Organism: Homo sapiens
Category: Metabolic

Description:
Cardiolipin (CL) is an important component of the inner mitochondrial membrane where it constitutes about 20% of the total lipid composition. It is essential for the optimal function of numerous enzymes that are involved in mitochondrial energy metabolism (Wikipedia). Cardiolipin biosynthesis occurs mainly in the mitochondria, but there also exists an alternative synthesis route for CDP-diacylglycerol that takes place in the endoplasmic reticulum. This second route may supplement this pathway. All membrane-localized enzymes are coloured dark green in the image. First, dihydroxyacetone phosphate (or glycerone phosphate) from glycolysis is used by the cytosolic enzyme glycerol-3-phosphate dehydrogenase [NAD(+)] to synthesize sn-glycerol 3-phosphate. Second, the mitochondrial outer membrane enzyme glycerol-3-phosphate acyltransferase esterifies an acyl-group to the sn-1 position of sn-glycerol 3-phosphate to form 1-acyl-sn-glycerol 3-phosphate (lysophosphatidic acid or LPA). Third, the enzyme 1-acyl-sn-glycerol-3-phosphate acyltransferase converts LPA into phosphatidic acid (PA or 1,2-diacyl-sn-glycerol 3-phosphate) by esterifying an acyl-group to the sn-2 position of the glycerol backbone. PA is then transferred to the inner mitochondrial membrane to continue cardiolipin synthesis. Fourth, magnesium-dependent phosphatidate cytidylyltransferase catalyzes the conversion of PA into CDP-diacylglycerol. Fifth, CDP-diacylglycerol--glycerol-3-phosphate 3-phosphatidyltransferase synthesizes phosphatidylglycerophosphate (PGP). Sixth, phosphatidylglycerophosphatase and protein-tyrosine phosphatase dephosphorylates PGP to form phosphatidylglycerol (PG). Last, cardiolipin synthase catalyzes the synthesis of cardiolipin by transferring a phosphatidyl group from a second CDP-diacylglycerol to PG. It requires a divalent metal cation cofactor.

Reactions among these elements:
1. Dihydroxyacetone phosphate + NADH => Glycerol 3-phosphate + NAD; catalyst: Glycerol-3-phosphate dehydrogenase [NAD(+)], cytoplasmic (GPD1)
2. Tetradecanoyl-CoA  + Glycerol 3-phosphate => Coenzyme A + LysoPA(14:0/0:0); catalyst: Glycerol-3-phosphate acyltransferase (GPAM), glycerol-3-phosphate acyltransferase

Proteins:
Glycerol-3-phosphate dehydrogenase [NAD(+)], cytoplasmic (GPD1, P21695); 1-Acyl-sn-glycerol-3-phosphate acyltransferase epsilon (AGPAT5, Q9NUQ2); Phosphatidate cytidylyltransferase 2 (CDS2, O95674); CDP-diacylglycerol--glycerol-3-phosphate 3-phosphatidyltransferase, mitochondrial (PGS1, Q32NB8); Phosphatidylglycerophosphatase and protein-tyrosine phosphatase 1 (PTPMT1, Q8WUK0); Cardiolipin synthase (CRLS1, Q9UJA2); Glycerol-3-phosphate acyltransferase

Genes in the diagram:
GPAM

Metabolites:
Coenzyme A; Cytidine monophosphate; Cytidine triphosphate; Dihydroxyacetone phosphate; Glycerol 3-phosphate; Hydrogen Ion; Isotetradecanoyl-CoA; LysoPA(14:0/0:0); NAD; NADH; PG(16:0/16:0); Phosphate; Pyrophosphate; Tetradecanoyl-CoA ; Water

References:
PMID 16678169, PMID 21173190, PMID 22409430, PMID 18238778, PMID 16460752